One subsystem of AGORA2 Enterococcus sp GMD3E, a genome-scale metabolic model of Enterococcus sp GMD3E, version 2.01: 96 reactions and 17 genes.

- S-Adenosyl-L-homocysteine + Water -> Adenine + S-Ribosyl-L-homocysteine in the cytosol. S-adenosylhomocysteine nucleosidase (EC 3.2.2.9), no gene assigned.
- 14-methyl-hexa-decanoyl-ACP + Coenzyme A <-> acyl carrier protein + fa12coa,Anteiso-C17:0 CoA Anteisoheptadecanoyl-CoA in the cytosol. 14-methyl-hexa-decanoyl-ACP[acyl-carrier-protein] transferase (EC 2.3.1.180), encoded by GMD3E_RS15475 or GMD3E_RS14020.
- 2-methylbutanoyl-CoA(4-) + acyl carrier protein <-> 2-methylbutanoyl-ACP,2-methylbutyryl-ACP + Coenzyme A in the cytosol. 2-methylbutanoyl-CoA[acyl-carrier-protein] transferase (EC 2.3.1.180), encoded by GMD3E_RS15475 or GMD3E_RS14020.
- 12-methyl-tetra-decanoyl-ACP + Coenzyme A <-> acyl carrier protein + fa4coa,Anteiso-C15:0 CoA Anteisopentadecanoyl-CoA in the cytosol. 12-methyl-tetra-decanoyl-ACP[acyl-carrier-protein] transferase (EC 2.3.1.180), encoded by GMD3E_RS15475 or GMD3E_RS14020.
- acyl carrier protein + isobutyryl-CoA(4-) <-> 2-methylpropionyl-ACP,isobutyryl-ACP + Coenzyme A in the cytosol. 2-methylpropionyl-CoA[acyl-carrier-protein] transferase (EC 2.3.1.180), encoded by GMD3E_RS14020 or GMD3E_RS15475.
- 14-methyl-pentadecanoyl-ACP + Coenzyme A <-> acyl carrier protein + fa6coa,Iso-C16:0 CoA Isohexadecanoyl-CoA in the cytosol. 14-methyl-pentadecanoyl-ACP[acyl-carrier-protein] transferase (EC 2.3.1.180), encoded by GMD3E_RS14020 or GMD3E_RS15475.
- 15-methyl-hexa-decanoyl-ACP + Coenzyme A <-> acyl carrier protein + fa11coa, Iso-C17:0 CoA Isoheptadecanoyl-CoA in the cytosol. 15-methyl-hexa-decanoyl-ACP[acyl-carrier-protein] transferase (EC 2.3.1.180), encoded by GMD3E_RS15475 or GMD3E_RS14020.
- 13-methyl-tetra-decanoyl-ACP + Coenzyme A <-> acyl carrier protein + fa3coa,Iso-C15:0 CoA Isopentadecanoyl-CoA in the cytosol. 13-methyl-tetra-decanoyl-ACP[acyl-carrier-protein] transferase (EC 2.3.1.180), encoded by GMD3E_RS15475 or GMD3E_RS14020.
- 12-methyl-tridecanoyl-ACP + Coenzyme A <-> acyl carrier protein + fa1coa,Iso-C14:0 CoA Isotetradecanoyl-CoA in the cytosol. 12-methyl-tridecanoyl-ACP[acyl-carrier-protein] transferase (EC 2.3.1.180), encoded by GMD3E_RS14020 or GMD3E_RS15475.
- acyl carrier protein + Isovaleryl-CoA <-> 3-methylbutanoyl-ACP,isovaleryl-ACP + Coenzyme A in the cytosol. 3-methylbutanoyl-CoA[acyl-carrier-protein] transferase (EC 2.3.1.180), encoded by GMD3E_RS14020 or GMD3E_RS15475.
- Coenzyme A + Palmitoyl-ACP (n-C16:0ACP) <-> acyl carrier protein + Palmitoyl-CoA (n-C16:0CoA) in the cytosol. hexadecanoyl-ACP[acyl-carrier-protein] transferase (EC 2.3.1.180), encoded by GMD3E_RS14020 or GMD3E_RS15475.
- Coenzyme A + Octadecanoyl-ACP (n-C18:0ACP) <-> acyl carrier protein + Stearoyl-CoA (n-C18:0CoA) in the cytosol. stearyl-ACP[acyl-carrier-protein] transferase (EC 2.3.1.180), encoded by GMD3E_RS14020 or GMD3E_RS15475.
- Coenzyme A + Myristoyl-ACP (n-C14:0ACP) <-> acyl carrier protein + Tetradecanoyl-CoA (n-C14:0CoA) in the cytosol. tetradecanoyl-ACP[acyl-carrier-protein] transferase (EC 2.3.1.180), encoded by GMD3E_RS15475 or GMD3E_RS14020.
- 1-tetradecanoyl-sn-glycerol 3-phosphate + Tetradecanoyl-CoA (n-C14:0CoA) -> Coenzyme A + 1,2-ditetradecanoyl-sn-glycerol 3-phosphate in the cytosol. myristoyl-1-acylglycerol-3-phosphate O-acyltransferase (EC 2.3.1.51), encoded by GMD3E_RS13095.
- CTP + proton + 1,2-ditetradecanoyl-sn-glycerol 3-phosphate -> CDP-1,2-ditetradecanoylglycerol + Diphosphate in the cytosol. CDP-diacylglycerol synthetase (n-C14:0) (EC 2.7.7.41), encoded by GMD3E_RS19315.
- CDP-1,2-ditetradecanoylglycerol + Glycerol 3-phosphate -> CMP + proton + Phosphatidylglycerophosphate (ditetradecanoyl, n-C14:0) in the cytosol. Phosphatidylglycerol synthase (n-C14:0) (EC 2.7.8.5), encoded by GMD3E_RS14195 or GMD3E_RS13540.
- 1-octadecanoyl-sn-glycerol 3-phosphate + Stearoyl-CoA (n-C18:0CoA) -> Coenzyme A + 1,2-dioctadecanoyl-sn-glycerol 3-phosphate in the cytosol. stearoyl-1-acylglycerol-3-phosphate O-acyltransferase (EC 2.3.1.51), encoded by GMD3E_RS13095.
- CTP + proton + 1,2-dioctadecanoyl-sn-glycerol 3-phosphate -> CDP-1,2-dioctadecanoylglycerol + Diphosphate in the cytosol. CDP-diacylglycerol synthetase (n-C18:0) (EC 2.7.7.41), encoded by GMD3E_RS19315.
- CDP-1,2-dioctadecanoylglycerol + Glycerol 3-phosphate -> CMP + proton + Phosphatidylglycerophosphate (dioctadecanoyl, n-C18:0) in the cytosol. Phosphatidylglycerol synthase (n-C18:0) (EC 2.7.8.5), encoded by GMD3E_RS14195 or GMD3E_RS13540.
- Water + Phosphatidylglycerophosphate (dioctadecanoyl, n-C18:0) -> Phosphatidylglycerol (dioctadecanoyl, n-C18:0) + hydrogenphosphate in the cytosol. phosphatidylglycerol phosphate phosphatase (n-C18:0) (EC 3.1.3.27), no gene assigned.
- 2 Phosphatidylglycerol (dioctadecanoyl, n-C18:0) <-> cardiolipin (tetraoctadecanoyl, n-C18:0) + Glycerol in the cytosol. stearoyl-cardiolipin synthase (EC 2.7.8.-), encoded by GMD3E_RS16195.
- 2 Phosphatidylglycerol (ditetradecanoyl, n-C14:0) <-> cardiolipin (tetratetradecanoyl, n-C14:0) + Glycerol in the cytosol. myristoyl-cardiolipin synthase (EC 2.7.8.-), encoded by GMD3E_RS16195.
- 2 Phosphatidylglycerol (dihexadecanoyl, n-C16:0) <-> cardiolipin (tetrahexadecanoyl, n-C16:0) + Glycerol in the cytosol. palmitoyl-cardiolipin synthase (EC 2.7.8.-), encoded by GMD3E_RS16195.
- 2 Phosphatidylglycerol (12-methyl-tetradecanoyl, anteiso-C15) <-> cardiolipin (12-methyl-tetradecanoyl, anteiso-C15) + Glycerol in the cytosol. anteisopentadecanoyl-cardiolipin synthase (EC 2.7.8.-), encoded by GMD3E_RS16195.
- 2 Phosphatidylglycerol (14-methyl-hexadecanoyl, anteiso-C17) <-> cardiolipin (14-methyl-hexadecanoyl, anteiso-C17) + Glycerol in the cytosol. anteisoheptadecanoyl-cardiolipin synthase (EC 2.7.8.-), encoded by GMD3E_RS16195.
- 2 Phosphatidylglycerol (12-methyltridecanoyl, iso-C14) <-> cardiolipin (12-methyl-tridecanoyl, iso-C14) + Glycerol in the cytosol. isotetradecanoyl-cardiolipin synthase (EC 2.7.8.-), encoded by GMD3E_RS16195.
- 2 Phosphatidylglycerol (13-methyltetradecanoyl, iso-C15) <-> cardiolipin (13-methyl-tetradecanoyl, iso-C15) + Glycerol in the cytosol. isopentadecanoyl-cardiolipin synthase (EC 2.7.8.-), encoded by GMD3E_RS16195.
- 2 Phosphatidylglycerol (14-methylpentadecanoyl, iso-C16) <-> cardiolipin (14-methyl-pentadecanoyl, iso-C16) + Glycerol in the cytosol. isohexadecanoyl-cardiolipin synthase (EC 2.7.8.-), encoded by GMD3E_RS16195.
- 2 Phosphatidylglycerol (15-methyl-hexadecanoyl, iso-C17) <-> cardiolipin (15-methyl-hexadecanoyl, iso-C17) + Glycerol in the cytosol. isoheptadecanoyl-cardiolipin synthase (EC 2.7.8.-), encoded by GMD3E_RS16195.
- Glycerol + Nicotinamide adenine dinucleotide -> glycerone + proton + Nicotinamide adenine dinucleotide - reduced in the cytosol. Glycerol dehydrogenase (EC 1.1.1.6), encoded by GMD3E_RS18620 or GMD3E_RS14540.
- ATP + Glycerol -> ADP + Glycerol 3-phosphate + proton in the cytosol. Glycerol Kinase (EC 2.7.1.30), encoded by GMD3E_RS14175.
- Dodecanoyl-ACP (n-C12:0ACP) + Glycerol 3-phosphate -> 1-acyl-sn-glycerol 3-phosphate(2-) + acyl carrier protein in the cytosol. glycerol-3-phosphate acyltransferase (C12:0) (EC 2.3.1.15), encoded by GMD3E_RS17990 and GMD3E_RS14995.
- 1-acyl-sn-glycerol 3-phosphate(2-) + Dodecanoyl-ACP (n-C12:0ACP) -> acyl carrier protein + 1,2-didodecanoyl-sn-glycerol 3-phosphate in the cytosol. 1-tetradecanoyl-sn-glycerol 3-phosphate O-acyltransferase (n-C12:0) (EC 2.3.1.51), encoded by GMD3E_RS13095.
- CTP + proton + 1,2-didodecanoyl-sn-glycerol 3-phosphate -> CDP-1,2-didodecanoylglycerol + Diphosphate in the cytosol. CDP-diacylglycerol synthetase (n-C12:0) (EC 2.7.7.41), encoded by GMD3E_RS19315.
- CDP-1,2-didodecanoylglycerol + Glycerol 3-phosphate -> CMP + proton + Phosphatidylglycerophosphate (didodecanoyl, n-C12:0) in the cytosol. Phosphatidylglycerol synthase (n-C12:0) (EC 2.7.8.5), encoded by GMD3E_RS13540 or GMD3E_RS14195.
- Glycerol 3-phosphate + Myristoyl-ACP (n-C14:0ACP) -> 1-tetradecanoyl-sn-glycerol 3-phosphate + acyl carrier protein in the cytosol. glycerol-3-phosphate acyltransferase (C14:0) (EC 2.3.1.15), encoded by GMD3E_RS17990 and GMD3E_RS14995.
- 1-tetradecanoyl-sn-glycerol 3-phosphate + Myristoyl-ACP (n-C14:0ACP) -> acyl carrier protein + 1,2-ditetradecanoyl-sn-glycerol 3-phosphate in the cytosol. 1-tetradecanoyl-sn-glycerol 3-phosphate O-acyltransferase (n-C14:0) (EC 2.3.1.51), encoded by GMD3E_RS13095.
- Glycerol 3-phosphate + cis-tetradec-7-enoyl-[acyl-carrier protein] (n-C14:1) -> 1-tetradec-7-enoyl-sn-glycerol 3-phosphate + acyl carrier protein in the cytosol. glycerol-3-phosphate acyltransferase (C14:1) (EC 2.3.1.15), encoded by GMD3E_RS17990 and GMD3E_RS14995.
- 1-tetradec-7-enoyl-sn-glycerol 3-phosphate + cis-tetradec-7-enoyl-[acyl-carrier protein] (n-C14:1) -> acyl carrier protein + 1,2-ditetradec-7-enoyl-sn-glycerol 3-phosphate in the cytosol. 1-tetradec-7-enoyl-sn-glycerol 3-phosphate O-acyltransferase (n-C14:1) (EC 2.3.1.51), encoded by GMD3E_RS13095.
- CTP + proton + 1,2-ditetradec-7-enoyl-sn-glycerol 3-phosphate -> CDP-1,2-ditetradec-7-enoylglycerol + Diphosphate in the cytosol. CDP-diacylglycerol synthetase (n-C14:1) (EC 2.7.7.41), encoded by GMD3E_RS19315.
- CDP-1,2-ditetradec-7-enoylglycerol + Glycerol 3-phosphate -> CMP + proton + Phosphatidylglycerophosphate (ditetradec-7-enoyl, n-C14:1) in the cytosol. Phosphatidylglycerol synthase (n-C14:1) (EC 2.7.8.5), encoded by GMD3E_RS14195 or GMD3E_RS13540.
- Glycerol 3-phosphate + Palmitoyl-ACP (n-C16:0ACP) -> 1-hexadecanoyl-sn-glycerol 3-phosphate + acyl carrier protein in the cytosol. glycerol-3-phosphate acyltransferase (C16:0) (EC 2.3.1.15), encoded by GMD3E_RS14995 and GMD3E_RS17990.
- 1-hexadecanoyl-sn-glycerol 3-phosphate + Palmitoyl-CoA (n-C16:0CoA) -> Coenzyme A + 1,2-dihexadecanoyl-sn-glycerol 3-phosphate in the cytosol. palmitoyl-1-acylglycerol-3-phosphate O-acyltransferase (EC 2.3.1.51), encoded by GMD3E_RS13095.
- CTP + proton + 1,2-dihexadecanoyl-sn-glycerol 3-phosphate -> CDP-1,2-dihexadecanoylglycerol + Diphosphate in the cytosol. CDP-diacylglycerol synthetase (n-C16:0) (EC 2.7.7.41), encoded by GMD3E_RS19315.
- CDP-1,2-dihexadecanoylglycerol + Glycerol 3-phosphate -> CMP + proton + Phosphatidylglycerophosphate (dihexadecanoyl, n-C16:0) in the cytosol. Phosphatidylglycerol synthase (n-C16:0) (EC 2.7.8.5), encoded by GMD3E_RS13540 or GMD3E_RS14195.
- 1-hexadecanoyl-sn-glycerol 3-phosphate + Palmitoyl-ACP (n-C16:0ACP) -> acyl carrier protein + 1,2-dihexadecanoyl-sn-glycerol 3-phosphate in the cytosol. 1-hexadecanoyl-sn-glycerol 3-phosphate O-acyltransferase (n-C16:0) (EC 2.3.1.51), encoded by GMD3E_RS13095.
- Glycerol 3-phosphate + cis-hexadec-9-enoyl-[acyl-carrier protein] (n-C16:1) -> 1-hexadec-9-enoyl-sn-glycerol 3-phosphate + acyl carrier protein in the cytosol. glycerol-3-phosphate acyltransferase (C16:1) (EC 2.3.1.15), encoded by GMD3E_RS14995 and GMD3E_RS17990.
- 1-hexadec-9-enoyl-sn-glycerol 3-phosphate + cis-hexadec-9-enoyl-[acyl-carrier protein] (n-C16:1) -> acyl carrier protein + 1,2-dihexadec-9-enoyl-sn-glycerol 3-phosphate in the cytosol. 1-hexadec-7-enoyl-sn-glycerol 3-phosphate O-acyltransferase (n-C16:1) (EC 2.3.1.51), encoded by GMD3E_RS13095.
- CTP + proton + 1,2-dihexadec-9-enoyl-sn-glycerol 3-phosphate -> CDP-1,2-dihexadec-9-enoylglycerol + Diphosphate in the cytosol. CDP-diacylglycerol synthetase (n-C16:1) (EC 2.7.7.41), encoded by GMD3E_RS19315.
- CDP-1,2-dihexadec-9-enoylglycerol + Glycerol 3-phosphate -> CMP + proton + Phosphatidylglycerophosphate (dihexadec-9-enoyl, n-C16:1) in the cytosol. Phosphatidylglycerol synthase (n-C16:1) (EC 2.7.8.5), encoded by GMD3E_RS13540 or GMD3E_RS14195.
- Glycerol 3-phosphate + Octadecanoyl-ACP (n-C18:0ACP) -> 1-octadecanoyl-sn-glycerol 3-phosphate + acyl carrier protein in the cytosol. glycerol-3-phosphate acyltransferase (C18:0) (EC 2.3.1.15), encoded by GMD3E_RS14995 and GMD3E_RS17990.
- 1-octadecanoyl-sn-glycerol 3-phosphate + Octadecanoyl-ACP (n-C18:0ACP) -> acyl carrier protein + 1,2-dioctadecanoyl-sn-glycerol 3-phosphate in the cytosol. 1-octadecanoyl-sn-glycerol 3-phosphate O-acyltransferase (n-C18:0) (EC 2.3.1.51), encoded by GMD3E_RS13095.
- Glycerol 3-phosphate + cis-octadec-11-enoyl-[acyl-carrier protein] (n-C18:1) -> 1-octadec-11-enoyl-sn-glycerol 3-phosphate + acyl carrier protein in the cytosol. glycerol-3-phosphate acyltransferase (C18:1) (EC 2.3.1.15), encoded by GMD3E_RS17990 and GMD3E_RS14995.
- 1-octadec-11-enoyl-sn-glycerol 3-phosphate + cis-octadec-11-enoyl-[acyl-carrier protein] (n-C18:1) -> acyl carrier protein + 1,2-dioctadec-11-enoyl-sn-glycerol 3-phosphate in the cytosol. 1-octadec-7-enoyl-sn-glycerol 3-phosphate O-acyltransferase (n-C18:1) (EC 2.3.1.51), encoded by GMD3E_RS13095.
- CTP + proton + 1,2-dioctadec-11-enoyl-sn-glycerol 3-phosphate -> CDP-1,2-dioctadec-11-enoylglycerol + Diphosphate in the cytosol. CDP-diacylglycerol synthetase (n-C18:1) (EC 2.7.7.41), encoded by GMD3E_RS19315.
- CDP-1,2-dioctadec-11-enoylglycerol + Glycerol 3-phosphate -> CMP + proton + Phosphatidylglycerophosphate (dioctadec-11-enoyl, n-C18:1) in the cytosol. Phosphatidylglycerol synthase (n-C18:1) (EC 2.7.8.5), encoded by GMD3E_RS14195 or GMD3E_RS13540.
- fa4coa,Anteiso-C15:0 CoA Anteisopentadecanoyl-CoA + Glycerol 3-phosphate + proton -> 1-anteisopentadecanoyl-sn-glycerol 3-phosphate (12-methyl-tetradecanoyl, anteiso-C15) + Coenzyme A in the cytosol. anteisopentadecanoyl-glycerol-3-phosphate O-acyltransferase (EC 2.3.1.15), encoded by GMD3E_RS14995 and GMD3E_RS17990.
- 1-anteisopentadecanoyl-sn-glycerol 3-phosphate (12-methyl-tetradecanoyl, anteiso-C15) + fa4coa,Anteiso-C15:0 CoA Anteisopentadecanoyl-CoA -> Coenzyme A + proton + 1,2-dianteisopentadecanoyl-sn-glycerol 3-phosphate (12-methyl-tetradecanoyl, anteiso-C15) in the cytosol. anteisopentadecanoyl-1-acylglycerol-3-phosphate O-acyltransferase (EC 2.3.1.51), encoded by GMD3E_RS13095.
- CTP + proton + 1,2-dianteisopentadecanoyl-sn-glycerol 3-phosphate (12-methyl-tetradecanoyl, anteiso-C15) -> CDP-1,2-dianteisopentadecanoylglycerol (12-methyl-tetradecanoyl, anteiso-C15) + Diphosphate in the cytosol. anteisopentadecanoyl-phosphatidate cytidylyltransferase (EC 2.7.7.41), encoded by GMD3E_RS19315.
- CDP-1,2-dianteisopentadecanoylglycerol (12-methyl-tetradecanoyl, anteiso-C15) + Glycerol 3-phosphate -> CMP + proton + Phosphatidylglycerophosphate (12-methyl-tetradecanoyl, anteiso-C15) in the cytosol. anteisopentadecanoyl-CDPdiacylglycerolsn-glycerol-3-phosphate 3-phosphatidyltransferase (EC 2.7.8.5), encoded by GMD3E_RS14195 or GMD3E_RS13540.
- fa12coa,Anteiso-C17:0 CoA Anteisoheptadecanoyl-CoA + Glycerol 3-phosphate -> 1-anteisoheptadecanoyl-sn-glycerol 3-phosphate (14-methyl-hexadecanoyl, anteiso-C17) + Coenzyme A in the cytosol. anteisoheptadecanoyl-glycerol-3-phosphate O-acyltransferase (EC 2.3.1.15), encoded by GMD3E_RS17990 and GMD3E_RS14995.
- 1-anteisoheptadecanoyl-sn-glycerol 3-phosphate (14-methyl-hexadecanoyl, anteiso-C17) + fa12coa,Anteiso-C17:0 CoA Anteisoheptadecanoyl-CoA -> Coenzyme A + 1,2-dianteisoheptadecanoyl-sn-glycerol 3-phosphate (14-methyl-hexadecanoyl, anteiso-C17) in the cytosol. anteisoheptadecanoyl-1-acylglycerol-3-phosphate O-acyltransferase (EC 2.3.1.51), encoded by GMD3E_RS13095.
- CTP + proton + 1,2-dianteisoheptadecanoyl-sn-glycerol 3-phosphate (14-methyl-hexadecanoyl, anteiso-C17) -> CDP-1,2-dianteisoheptadecanoylglycerol (14-methyl-hexadecanoyl, anteiso-C17) + Diphosphate in the cytosol. anteisoheptadecanoyl-phosphatidate cytidylyltransferase (EC 2.7.7.41), encoded by GMD3E_RS19315.
- CDP-1,2-dianteisoheptadecanoylglycerol (14-methyl-hexadecanoyl, anteiso-C17) + Glycerol 3-phosphate -> CMP + proton + Phosphatidylglycerophosphate (14-methyl-hexadecanoyl, anteiso-C17) in the cytosol. anteisoheptadecanoyl-CDPdiacylglycerolsn-glycerol-3-phosphate 3-phosphatidyltransferase (EC 2.7.8.5), encoded by GMD3E_RS14195 or GMD3E_RS13540.
- Water + Phosphatidylglycerophosphate (14-methyl-hexadecanoyl, anteiso-C17) -> Phosphatidylglycerol (14-methyl-hexadecanoyl, anteiso-C17) + hydrogenphosphate in the cytosol. anteisoheptadecanoyl-Phosphatidylglycerophosphate phosphohydrolase (EC 3.1.3.27), no gene assigned.
- CDP-1,2-dianteisoheptadecanoylglycerol (14-methyl-hexadecanoyl, anteiso-C17) + L-serine -> CMP + proton + Phosphatidylserine (14-methyl-hexadecanoyl, anteiso-C17) in the cytosol. anteisoheptadecanoyl-CDPdiacylglycerol-serine O-phosphatidyltransferase (EC 2.7.8.8), no gene assigned.
- proton + Phosphatidylserine (14-methyl-hexadecanoyl, anteiso-C17) -> Carbon dioxide + Phosphatidylethanolamine (14-methyl-hexadecanoyl, anteiso-C17) in the cytosol. anteisoheptadecanoyl-phosphatidylserine decarboxylase (EC 4.1.1.65), no gene assigned.
- Glycerol 3-phosphate + proton + fa1coa,Iso-C14:0 CoA Isotetradecanoyl-CoA -> 1-isotetradecanoyl-sn-glycerol 3-phosphate (12-methyl-tridecanoyl, iso-C14) + Coenzyme A in the cytosol. isotetradecanoyl-glycerol-3-phosphate O-acyltransferase (EC 2.3.1.15), encoded by GMD3E_RS17990 and GMD3E_RS14995.
- 1-isotetradecanoyl-sn-glycerol 3-phosphate (12-methyl-tridecanoyl, iso-C14) + fa1coa,Iso-C14:0 CoA Isotetradecanoyl-CoA -> Coenzyme A + proton + 1,2-diisotetradecanoyl-sn-glycerol 3-phosphate (12-methyl-tridecanoyl, iso-C14) in the cytosol. isotetradecanoyl-1-acylglycerol-3-phosphate O-acyltransferase (EC 2.3.1.51), encoded by GMD3E_RS13095.
- CTP + proton + 1,2-diisotetradecanoyl-sn-glycerol 3-phosphate (12-methyl-tridecanoyl, iso-C14) -> CDP-1,2-diisotetradecanoylglycerol (12-methyl-tridecanoyl, iso-C14) + Diphosphate in the cytosol. isotetradecanoyl-phosphatidate cytidylyltransferase (EC 2.7.7.41), encoded by GMD3E_RS19315.
- CDP-1,2-diisotetradecanoylglycerol (12-methyl-tridecanoyl, iso-C14) + Glycerol 3-phosphate -> CMP + proton + Phosphatidylglycerophosphate (12-methyltridecanoyl, iso-C14) in the cytosol. isotetradecanoyl-CDPdiacylglycerolsn-glycerol-3-phosphate 3-phosphatidyltransferase (EC 2.7.8.5), encoded by GMD3E_RS14195 or GMD3E_RS13540.
- Glycerol 3-phosphate + proton + fa3coa,Iso-C15:0 CoA Isopentadecanoyl-CoA -> 1-isopentadecanoyl-sn-glycerol 3-phosphate (13-methyl-tetradecanoyl, iso-C15) + Coenzyme A in the cytosol. isopentadecanoyl-glycerol-3-phosphate O-acyltransferase (EC 2.3.1.15), encoded by GMD3E_RS14995 and GMD3E_RS17990.
- 1-isopentadecanoyl-sn-glycerol 3-phosphate (13-methyl-tetradecanoyl, iso-C15) + fa3coa,Iso-C15:0 CoA Isopentadecanoyl-CoA -> Coenzyme A + proton + 1,2-diisopentadecanoyl-sn-glycerol 3-phosphate (13-methyl-tetradecanoyl, iso-C15) in the cytosol. isopentadecanoyl-1-acylglycerol-3-phosphate O-acyltransferase (EC 2.3.1.51), encoded by GMD3E_RS13095.
- CTP + proton + 1,2-diisopentadecanoyl-sn-glycerol 3-phosphate (13-methyl-tetradecanoyl, iso-C15) -> CDP-1,2-diisopentadecanoylglycerol (13-methyl-tetradecanoyl, iso-C15) + Diphosphate in the cytosol. isopentadecanoyl-phosphatidate cytidylyltransferase (EC 2.7.7.41), encoded by GMD3E_RS19315.
- CDP-1,2-diisopentadecanoylglycerol (13-methyl-tetradecanoyl, iso-C15) + Glycerol 3-phosphate -> CMP + proton + Phosphatidylglycerophosphate (13-methyltetradecanoyl, iso-C15) in the cytosol. isopentadecanoyl-CDPdiacylglycerolsn-glycerol-3-phosphate 3-phosphatidyltransferase (EC 2.7.8.5), encoded by GMD3E_RS13540 or GMD3E_RS14195.
- Glycerol 3-phosphate + proton + fa6coa,Iso-C16:0 CoA Isohexadecanoyl-CoA -> 1-isohexadecanoyl-sn-glycerol 3-phosphate (14-methyl-pentadecanoyl, iso-C16) + Coenzyme A in the cytosol. isohexadecanoyl-glycerol-3-phosphate O-acyltransferase (EC 2.3.1.15), encoded by GMD3E_RS17990 and GMD3E_RS14995.
- 1-isohexadecanoyl-sn-glycerol 3-phosphate (14-methyl-pentadecanoyl, iso-C16) + fa6coa,Iso-C16:0 CoA Isohexadecanoyl-CoA -> Coenzyme A + proton + 1,2-diisohexadecanoyl-sn-glycerol 3-phosphate (14-methyl-pentadecanoyl, iso-C16) in the cytosol. isohexadecanoyl-1-acylglycerol-3-phosphate O-acyltransferase (EC 2.3.1.51), encoded by GMD3E_RS13095.
- CTP + proton + 1,2-diisohexadecanoyl-sn-glycerol 3-phosphate (14-methyl-pentadecanoyl, iso-C16) -> CDP-1,2-diisohexadecanoylglycerol (14-methyl-pentadecanoyl, iso-C16) + Diphosphate in the cytosol. isohexadecanoyl-phosphatidate cytidylyltransferase (EC 2.7.7.41), encoded by GMD3E_RS19315.
- CDP-1,2-diisohexadecanoylglycerol (14-methyl-pentadecanoyl, iso-C16) + Glycerol 3-phosphate -> CMP + proton + Phosphatidylglycerophosphate (14-methylpentadecanoyl, iso-C16) in the cytosol. isohexadecanoyl-CDPdiacylglycerolsn-glycerol-3-phosphate 3-phosphatidyltransferase (EC 2.7.8.5), encoded by GMD3E_RS14195 or GMD3E_RS13540.
- Glycerol 3-phosphate + fa11coa, Iso-C17:0 CoA Isoheptadecanoyl-CoA -> 1-isoheptadecanoyl-sn-glycerol 3-phosphate (15-methyl-hexadecanoyl, iso-C17) + Coenzyme A in the cytosol. isoheptadecanoyl-glycerol-3-phosphate O-acyltransferase (EC 2.3.1.15), encoded by GMD3E_RS17990 and GMD3E_RS14995.
- 1-isoheptadecanoyl-sn-glycerol 3-phosphate (15-methyl-hexadecanoyl, iso-C17) + fa11coa, Iso-C17:0 CoA Isoheptadecanoyl-CoA -> Coenzyme A + 1,2-diisoheptadecanoyl-sn-glycerol 3-phosphate (15-methyl-hexadecanoyl, iso-C17) in the cytosol. isoheptadecanoyl-1-acylglycerol-3-phosphate O-acyltransferase (EC 2.3.1.51), encoded by GMD3E_RS13095.
- CTP + proton + 1,2-diisoheptadecanoyl-sn-glycerol 3-phosphate (15-methyl-hexadecanoyl, iso-C17) -> CDP-1,2-diisoheptadecanoylglycerol (15-methyl-hexadecanoyl, iso-C17) + Diphosphate in the cytosol. isoheptadecanoyl-phosphatidate cytidylyltransferase (EC 2.7.7.41), encoded by GMD3E_RS19315.
- CDP-1,2-diisoheptadecanoylglycerol (15-methyl-hexadecanoyl, iso-C17) + Glycerol 3-phosphate -> CMP + proton + Phosphatidylglycerophosphate (15-methyl-hexadecanoyl, iso-C17) in the cytosol. isoheptadecanoyl-CDPdiacylglycerolsn-glycerol-3-phosphate 3-phosphatidyltransferase (EC 2.7.8.5), encoded by GMD3E_RS14195 or GMD3E_RS13540.
- Water + Phosphatidylglycerophosphate (15-methyl-hexadecanoyl, iso-C17) -> Phosphatidylglycerol (15-methyl-hexadecanoyl, iso-C17) + hydrogenphosphate in the cytosol. isoheptadecanoyl-Phosphatidylglycerophosphate phosphohydrolase (EC 3.1.3.27), no gene assigned.
- CDP-1,2-diisoheptadecanoylglycerol (15-methyl-hexadecanoyl, iso-C17) + L-serine -> CMP + proton + Phosphatidylserine (15-methyl-hexadecanoyl, iso-C17) in the cytosol. isoheptadecanoyl-CDPdiacylglycerol-serine O-phosphatidyltransferase (EC 2.7.8.8), no gene assigned.
- proton + Phosphatidylserine (15-methyl-hexadecanoyl, iso-C17) -> Carbon dioxide + Phosphatidylethanolamine (15-methyl-hexadecanoyl, iso-C17) in the cytosol. isoheptadecanoyl-phosphatidylserine decarboxylase (EC 4.1.1.65), no gene assigned.
- CTP + Glycerol 3-phosphate + proton -> CDPglycerol + Diphosphate in the cytosol. glycerol-3-phosphate cytidylyltransferase (EC 2.7.7.39), no gene assigned.
- Glycerol 3-phosphate + Nicotinamide adenine dinucleotide <-> Dihydroxyacetone phosphate + proton + Nicotinamide adenine dinucleotide - reduced in the cytosol. Glycerol-3-Phosphate Dehydrogenase (NAD) (EC 1.1.1.94), encoded by GMD3E_RS14390.
- Glycerol 3-phosphate + Nicotinamide adenine dinucleotide phosphate -> Dihydroxyacetone phosphate + proton + Nicotinamide adenine dinucleotide phosphate - reduced in the cytosol. glycerol-3-phosphate dehydrogenase (NADP) (EC 1.1.1.94), encoded by GMD3E_RS14390.
- Glycerol 3-phosphate + O2 -> Dihydroxyacetone phosphate + Hydrogen peroxide in the cytosol. glycerol 3 phosphate oxidase (EC 1.1.3.21), encoded by GMD3E_RS14180.
- CDP-1,2-dioctadecanoylglycerol + L-serine -> CMP + proton + phosphatidylserine (dioctadecanoyl, n-C18:0) in the cytosol. Phosphatidylserine syntase (n-C18:0) (EC 2.7.8.8), no gene assigned.
- proton + phosphatidylserine (dioctadecanoyl, n-C18:0) -> Carbon dioxide + phosphatidylethanolamine (dioctadecanoyl, n-C18:0) in the cytosol. Phosphatidylserine decarboxylase (n-C18:0) (EC 4.1.1.65), no gene assigned.
- Acetyl-CoA + Water + 2,3,4,5-Tetrahydrodipicolinate <-> N Acetyl L 2 amino 6 oxopimelate + Coenzyme A in the cytosol. apolipoprotein N acyl transferase (EC 2.3.1.-), encoded by GMD3E_RS20415.
- sn-Glycero-3-phosphocholine + Water -> Choline + Glycerol 3-phosphate + proton in the cytosol. Glycerophosphodiester Phosphodiesterase (Glycerophosphocholine) (EC 3.1.4.2, 3.1.4.46), encoded by GMD3E_RS19900 or GMD3E_RS22285.
- sn-Glycero-3-phosphoethanolamine + Water -> Ethanolamine + Glycerol 3-phosphate + proton in the cytosol. Glycerophosphodiester phosphodiesterase (Glycerophosphoethanolamine) (EC 3.1.4.46), encoded by GMD3E_RS19900 or GMD3E_RS22285.
- Glycerophosphoglycerol + Water -> Glycerol 3-phosphate + Glycerol + proton in the cytosol. Glycerophosphodiester phosphodiesterase (Glycerophosphoglycerol) (EC 3.1.4.46), encoded by GMD3E_RS19900 or GMD3E_RS22285.

Genes: GMD3E_RS15475, GMD3E_RS14020, GMD3E_RS13095, GMD3E_RS20415, GMD3E_RS16195, GMD3E_RS19315, GMD3E_RS17990, GMD3E_RS14995, GMD3E_RS14390, GMD3E_RS14180, GMD3E_RS18620, GMD3E_RS14540, GMD3E_RS14175, GMD3E_RS19900, GMD3E_RS22285, GMD3E_RS13540, GMD3E_RS14195

Subsystem: Glycerophospholipid metabolism